Cardiolipin Biosynthesis CL(14:0/i-14:0/a-17:0/i-22:0) (SMP0203144)

Organism: Homo sapiens
Category: Metabolite Pathway / Metabolic

Description:
Cardiolipin (CL) is an important component of the inner mitochondrial membrane where it constitutes about 20% of the total lipid composition. It is essential for the optimal function of numerous enzymes that are involved in mitochondrial energy metabolism (Wikipedia). Cardiolipin biosynthesis occurs mainly in the mitochondria, but there also exists an alternative synthesis route for CDP-diacylglycerol that takes place in the endoplasmic reticulum. This second route may supplement this pathway. All membrane-localized enzymes are coloured dark green in the image. First, dihydroxyacetone phosphate (or glycerone phosphate) from glycolysis is used by the cytosolic enzyme glycerol-3-phosphate dehydrogenase [NAD(+)] to synthesize sn-glycerol 3-phosphate. Second, the mitochondrial outer membrane enzyme glycerol-3-phosphate acyltransferase esterifies an acyl-group to the sn-1 position of sn-glycerol 3-phosphate to form 1-acyl-sn-glycerol 3-phosphate (lysophosphatidic acid or LPA). Third, the enzyme 1-acyl-sn-glycerol-3-phosphate acyltransferase converts LPA into phosphatidic acid (PA or 1,2-diacyl-sn-glycerol 3-phosphate) by esterifying an acyl-group to the sn-2 position of the glycerol backbone. PA is then transferred to the inner mitochondrial membrane to continue cardiolipin synthesis. Fourth, magnesium-dependent phosphatidate cytidylyltransferase catalyzes the conversion of PA into CDP-diacylglycerol. Fifth, CDP-diacylglycerol--glycerol-3-phosphate 3-phosphatidyltransferase synthesizes phosphatidylglycerophosphate (PGP). Sixth, phosphatidylglycerophosphatase and protein-tyrosine phosphatase dephosphorylates PGP to form phosphatidylglycerol (PG). Last, cardiolipin synthase catalyzes the synthesis of cardiolipin by transferring a phosphatidyl group from a second CDP-diacylglycerol to PG. It requires a divalent metal cation cofactor.

Proteins:
Glycerol-3-phosphate dehydrogenase [NAD(+)], cytoplasmic (GPD1, P21695); 1-Acyl-sn-glycerol-3-phosphate acyltransferase epsilon (AGPAT5, Q9NUQ2); Phosphatidate cytidylyltransferase 2 (CDS2, O95674); CDP-diacylglycerol--glycerol-3-phosphate 3-phosphatidyltransferase, mitochondrial (PGS1, Q32NB8); Phosphatidylglycerophosphatase and protein-tyrosine phosphatase 1 (PTPMT1, Q8WUK0); Cardiolipin synthase (CRLS1, Q9UJA2); Glycerol-3-phosphate acyltransferase

Genes in the diagram:
GPAM

Metabolites:
CDP-DG(a-17:0/i-22:0); Coenzyme A; Cytidine monophosphate; Cytidine triphosphate; Dihydroxyacetone phosphate; Glycerol 3-phosphate; Hydrogen Ion; Isotetradecanoyl-CoA; LysoPA(14:0/0:0); NAD; NADH; PG(16:0/16:0); Phosphate; Pyrophosphate; Tetradecanoyl-CoA ; Water

Reactions among these elements:
1. Dihydroxyacetone phosphate + NADH => Glycerol 3-phosphate + NAD; catalyst: Glycerol-3-phosphate dehydrogenase [NAD(+)], cytoplasmic (GPD1)
2. Tetradecanoyl-CoA  + Glycerol 3-phosphate => Coenzyme A + LysoPA(14:0/0:0); catalyst: Glycerol-3-phosphate acyltransferase (GPAM), glycerol-3-phosphate acyltransferase

References:
PMID 16678169, PMID 21173190, PMID 22409430, PMID 18238778, PMID 16460752, PMID 24549054, PMID 7772607, PMID 14702039, PMID 17974005